ML_bin_9_pep (JianfengLiu1/Biohydrogen_GEMs_iMeta): Nucleotides
Organism: an organism or community that the file does not name
3 reactions and 1 gene.
The model file names no subsystems; reactions are grouped by the subsystem or pathway that their identifiers have in BiGG, VMH, KEGG or MetaCyc, so a group may be only a fragment of its pathway.

1. Adenylate kinase (d form) (ADKd)
   DAMP + DATP <-> 2 DADP  (cytosol)
   Genes: ML_bin_9_GM001770

2. ADPglucose diphosphatase (ADPGLC), EC 3.6.1.13, 3.6.1.21, 3.6.1.9
   ADPglucose + H2O -> AMP + D-Glucose 1-phosphate + 2 H+  (cytosol)

3. Adenylate kinase (CPK1)
   CMP + CTP <-> 2 CDP  (cytosol)